1316411.3 (emmamglass/PATHGENN): Fatty acid biosynthesis
Organism: Streptococcus sp. HSISS2
36 reactions and 16 genes.
The model file names no subsystems; reactions are grouped by the subsystem or pathway that their identifiers have in BiGG, VMH, KEGG or MetaCyc, so a group may be only a fragment of its pathway.
Identifiers like stf:Ssal_01796 are KEGG genes, often of other species, which seem to stand in for this genome's matching genes.

1. ACCOACr, EC 6.4.1.2
   Acetyl-CoA + H2CO3 + ATP => Malonyl-CoA + ADP + Phosphate + H+  (cytosol)
   Genes: stf:Ssal_01796 or ssah:HSISS4_00314 or bok:DM82_1349 or ssah:HSISS4_00317 or ssah:HSISS4_00318

2. FabD, EC 2.3.1.39, 2.3.1.85, 2.3.1.86
   H+ + Malonyl-CoA + ACP <=> Malonyl-acyl-carrierprotein- + CoA  (cytosol)
   Genes: strs:SSAL8618_02130

3. 3-oxo-hexanoyl-[acyl-carrier protein] synthase, EC 2.3.1.179, 2.3.1.180, 2.3.1.41
   Butyryl-ACP + Malonyl-acyl-carrierprotein- <=> CO2 + 3-Oxohexanoyl-[acp] + ACP  (cytosol)
   Genes: ssr:SALIVB_0391

4. 3-Hydroxyhexanoyl-[Acyl-Carrier Protein] Reductase, EC 1.1.1.100, 2.3.1.85, 2.3.1.86
   NADP + D-3-Hydroxyhexanoyl-[acp] <=> 3-Oxohexanoyl-[acp] + NADPH  (cytosol)
   Genes: ssr:SALIVB_0390 or mro:MROS_1987

5. Fatty-Acyl-Acp Hydrolase (N-C8:0), EC 3.1.2.-, 3.1.2.14
   H2O + Octanoyl-ACP <=> octanoate + H+ + ACP  (cytosol)
   Genes: strs:SSAL8618_04435

6. Fatty-Acyl-Acp Hydrolase (N-C10:0), EC 3.1.2.-, 3.1.2.14
   H2O + Decanoyl-ACP <=> Decanoate + H+ + ACP  (cytosol)
   Genes: strs:SSAL8618_04435

7. 3.1.2.21-RXN, EC 3.1.2.14
   H2O + Dodecanoyl-ACP <=> ddca + H+ + ACP  (cytosol)
   Genes: strs:SSAL8618_04435

8. 3-oxoacyl-[acyl-carrier-protein] synthase, EC 2.3.1.179, 2.3.1.180, 2.3.1.41
   Myristoyl-ACP + Malonyl-acyl-carrierprotein- <=> CO2 + 3-oxohexadecanoyl-acp + ACP  (cytosol)
   Genes: ssr:SALIVB_0391

9. (3R)-3-Hydroxypalmitoyl-[acyl-carrier-protein]:NADP+ oxidoreductase, EC 1.1.1.100, 2.3.1.85, 2.3.1.86
   NADP + 2 H+ + R-3-hydroxypalmitoyl-acyl-carrierprotein- <=> 3-oxohexadecanoyl-acp + NADPH  (cytosol)
   Genes: ssr:SALIVB_0390 or mro:MROS_1987

10. 3-oxo-decanoyl-[acyl-carrier protein] synthase, EC 2.3.1.179, 2.3.1.180, 2.3.1.41
   Octanoyl-ACP + Malonyl-acyl-carrierprotein- <=> CO2 + 3-oxodecanoyl-acp + ACP  (cytosol)
   Genes: ssr:SALIVB_0391

11. (3R)-3-Hydroxydecanoyl-[acyl-carrier-protein]:NADP+ oxidoreductase, EC 1.1.1.100, 2.3.1.85, 2.3.1.86
   NADP + (R)-3-Hydroxydecanoyl-[acyl-carrier protein] <=> 3-oxodecanoyl-acp + NADPH + H+  (cytosol)
   Genes: ssr:SALIVB_0390 or mro:MROS_1987

12. Beta-Ketoacyl-Acp Synthetase, EC 2.3.1.179, 2.3.1.180, 2.3.1.41
   Dodecanoyl-ACP + Malonyl-acyl-carrierprotein- <=> CO2 + 3-oxotetradecanoyl-acp + ACP  (cytosol)
   Genes: ssr:SALIVB_0391

13. 3-Oxo-Meristoyl-[Acyl-Carrier Protein] Reductase, EC 1.1.1.100, 2.3.1.85, 2.3.1.86
   NADP + HMA <=> 3-oxotetradecanoyl-acp + NADPH  (cytosol)
   Genes: ssr:SALIVB_0390 or mro:MROS_1987

14. 3-oxo-octanoyl-[acyl-carrier protein] synthase, EC 2.3.1.179, 2.3.1.180, 2.3.1.41
   H+ + Hexanoyl-ACP + Malonyl-acyl-carrierprotein- <=> CO2 + 3-oxooctanoyl-acp + ACP  (cytosol)
   Genes: ssr:SALIVB_0391

15. (3R)-3-Hydroxyoctanoyl-[acyl-carrier-protein]:NADP+ oxidoreductase, EC 1.1.1.100, 2.3.1.85, 2.3.1.86
   NADP + (R)-3-Hydroxyoctanoyl-[acyl-carrier protein] <=> 3-oxooctanoyl-acp + NADPH + H+  (cytosol)
   Genes: ssr:SALIVB_0390 or mro:MROS_1987

16. Acetoacetyl-[Acyl-Carrier Protein] Synthase, EC 2.3.1.179, 2.3.1.180, 2.3.1.41
   Acetyl-ACP + Malonyl-acyl-carrierprotein- <=> CO2 + Acetoacetyl-ACP + ACP  (cytosol)
   Genes: ssr:SALIVB_0391

17. (3R)-3-Hydroxybutanoyl-[acyl-carrier protein]:NADP+ oxidoreductase, EC 1.1.1.100, 2.3.1.85, 2.3.1.86
   NADP + (R)-3-Hydroxybutanoyl-[acyl-carrier protein] <=> Acetoacetyl-ACP + NADPH  (cytosol)
   Genes: ssr:SALIVB_0390 or mro:MROS_1987

18. 3-oxo-dodecanoyl-[acyl-carrier protein] synthase, EC 2.3.1.179, 2.3.1.180, 2.3.1.41
   Decanoyl-ACP + Malonyl-acyl-carrierprotein- <=> CO2 + 3-oxododecanoyl-acp + ACP  (cytosol)
   Genes: ssr:SALIVB_0391

19. 3-Oxo-Dodecanoyl-[Acyl-Carrier Protein] Reductase, EC 1.1.1.100, 2.3.1.85, 2.3.1.86
   NADP + D-3-Hydroxydodecanoyl-[acp] <=> 3-oxododecanoyl-acp + NADPH  (cytosol)
   Genes: ssr:SALIVB_0390 or mro:MROS_1987

20. 3-Oxoacyl-[Acyl-Carrier-Protein] Synthase Homolog, EC 2.3.1.-, 2.3.1.179, 2.3.1.41
   H+ + hexadecanoyl-acp + Malonyl-acyl-carrierprotein- <=> 3-Oxostearoyl-[acp] + CO2 + ACP  (cytosol)
   Genes: ssr:SALIVB_0391

21. Acyl-Coenzyme A Ligase, EC 6.2.1.3
   Palmitate + ATP + CoA => Palmitoyl-CoA + PPi + AMP + H+  (cytosol)
   Genes: sez:Sez_1398 or sagr:SAIL_5850

22. Fatty-Acid Synthase, EC 2.3.1.85, 2.3.1.86, 4.2.1.58
   (R)-3-Hydroxyoctanoyl-[acyl-carrier protein] <=> (2E)-Octenoyl-[acp] + H2O  (cytosol)
   Genes: stc:str0390 or sga:GALLO_0342

23. Trans Oct-2-Enoyl-[Acp] Reductase, EC 1.3.1.9, 2.3.1.86
   Octanoyl-ACP + NAD <=> NADH + H+ + (2E)-Octenoyl-[acp]  (cytosol)
   Genes: stf:Ssal_01805

24. Fatty-Acid Synthase, EC 2.3.1.85, 2.3.1.86, 4.2.1.58
   D-3-Hydroxyhexanoyl-[acp] <=> (2E)-Hexenoyl-[acp] + H2O  (cytosol)
   Genes: stc:str0390 or sga:GALLO_0342

25. Trans Hex-2-Enoyl-[Acp]-Reductase, EC 1.3.1.9, 2.3.1.86
   Hexanoyl-ACP + NAD <=> NADH + H+ + (2E)-Hexenoyl-[acp]  (cytosol)
   Genes: stf:Ssal_01805

26. Fatty-Acid Synthase, EC 2.3.1.85, 2.3.1.86, 4.2.1.58
   (R)-3-Hydroxydecanoyl-[acyl-carrier protein] <=> (2E)-Decenoyl-[acp] + H2O + H+  (cytosol)
   Genes: stc:str0390 or sga:GALLO_0342

27. 2enoyl-acp reductase (c10:0), EC 1.3.1.9, 2.3.1.86
   Decanoyl-ACP + NAD <=> NADH + 2 H+ + (2E)-Decenoyl-[acp]  (cytosol)
   Genes: stf:Ssal_01805

28. decenoyl-[acyl-carrier-protein] delta2-trans-delta3-cis-isomerase, EC 5.3.3.14
   (2E)-Decenoyl-[acp] <=> cis-3-Decenoyl-[acyl-carrier protein]  (cytosol)
   Genes: strs:SSAL8618_02105

29. Crotonoyl-[Acyl-Carrier-Protein] Hydratase, EC 4.2.1.58
   (R)-3-Hydroxybutanoyl-[acyl-carrier protein] <=> But-2-enoyl-[acyl-carrier protein] + H2O  (cytosol)
   Genes: stc:str0390 or sga:GALLO_0342

30. 2enoyl-acp reductase (c4:0), EC 1.3.1.9, 2.3.1.86
   Butyryl-ACP + NAD <=> NADH + 2 H+ + But-2-enoyl-[acyl-carrier protein]  (cytosol)
   Genes: stf:Ssal_01805

31. Fatty-Acid Synthase, EC 2.3.1.85, 2.3.1.86, 4.2.1.58
   D-3-Hydroxydodecanoyl-[acp] <=> (2E)-Dodecenoyl-[acp] + H2O  (cytosol)
   Genes: stc:str0390 or sga:GALLO_0342

32. Trans Dodec-2-Enoyl-[Acp] Reductase, EC 1.3.1.9, 2.3.1.86
   Dodecanoyl-ACP + NAD <=> NADH + 2 H+ + (2E)-Dodecenoyl-[acp]  (cytosol)
   Genes: stf:Ssal_01805

33. Fatty-Acid Synthase, EC 2.3.1.85, 2.3.1.86, 4.2.1.59
   HMA <=> (2E)-Tetradecenoyl-[acp] + H2O  (cytosol)
   Genes: stc:str0390 or sga:GALLO_0342

34. C-acyltransferase(decarboxylating, oxoacyl- and enoyl-reducing), EC 1.3.1.9, 2.3.1.86
   Myristoyl-ACP + NAD <=> NADH + 2 H+ + (2E)-Tetradecenoyl-[acp]  (cytosol)
   Genes: stf:Ssal_01805

35. Fatty-Acid Synthase, EC 2.3.1.85, 2.3.1.86, 4.2.1.61
   R-3-hydroxypalmitoyl-acyl-carrierprotein- + 2 H+ <=> (2E)-Hexadecenoyl-[acp] + H2O  (cytosol)
   Genes: stc:str0390 or sga:GALLO_0342

36. 2enoyl-acp reductase (c16:0), EC 1.3.1.9, 2.3.1.86
   hexadecanoyl-acp + NAD <=> NADH + H+ + (2E)-Hexadecenoyl-[acp]  (cytosol)
   Genes: stf:Ssal_01805